# Quorum sensing - Mycobacterium tuberculosis variant bovis BCG ATCC 35743
KEGG pathway mbx02024
Organism: Mycobacterium tuberculosis variant bovis BCG ATCC 35743 (Prokaryotes > Bacteria > Actinomycetota > Mycobacterium)
Projected from a reference pathway through KEGG orthologs, so not all of it need apply to this organism.
Class: Cellular Processes > Cellular community - prokaryotes

Quorum sensing (QS) is a regulatory system that allows bacteria to share information about cell density and adjust gene expression accordingly. All QS bacteria produce and release chemical signal molecules called autoinducers (AIs) that increase in concentration as a function of cell density. The most commonly studied AIs belong to one of the following three categories: acylated homoserine lactones, also referred to as AI-1, used by Gram-negative bacteria; peptide signals, used by Gram-positive bacteria; and AI-2, used by both Gram-negative and Gram-positive bacteria. QS can be divided into at least 4 steps: production of AIs by the bacterial cell; release of AIs, either actively or passively, into the surrounding environment; recognition of AIs by specific receptors; and leading to changes in gene regulation once they exceed a threshold concentration. The processes controlled by QS include virulence, competence, conjugation, antibiotic production, motility, sporulation, and biofilm formation.

[Genes]
  BCGT_1423: Anthranilate synthase, aminase component [K01657; EC 4.1.3.27]
  BCGT_1997: 2-keto-3-deoxy-D-arabino-heptulosonate-7-phosphate synthase II [K01626; EC 2.5.1.54]
  BCGT_0840: Osmosensitive K+ channel histidine kinase KdpD [K07667]
  BCGT_3300: Glutamate decarboxylase [K01580; EC 4.1.1.15]
  BCGT_1576: Pe-pgrs family protein [K20266]
  BCGT_1579: Pe-pgrs family protein [K20266]
  BCGT_3537: cAMP-binding protein [K10914]
  BCGT_1243: Diaminohydroxyphosphoribosylaminopyrimidine deaminase uracil reductase [K11752; EC 3.5.4.26, 1.1.1.193]
  BCGT_3526: Dipeptide-binding ABC transporter, periplasmic substrate-binding component [K15580]
  BCGT_3525: Dipeptide transport system permease protein DppB [K15581]
  BCGT_3524: Dipeptide transport system permease protein DppC [K15582]
  BCGT_3523: Dipeptide transport ATP-binding protein DppD [K10823, K15583]
  BCGT_2429: Oligopeptide ABC transporter, periplasmic oligopeptide-binding protein OppA [K02035]
  BCGT_3787: Inner membrane protein translocase component YidC, long form [K03217]
  BCGT_0427: Preprotein translocase subunit SecE [K03073]
  BCGT_1272: Preprotein translocase subunit SecG [K03075]
  BCGT_0526: Preprotein translocase secY subunit [K03076]
  BCGT_2432: Preprotein translocase subunit YajC [K03210]
  BCGT_1652: Protein export cytoplasm protein SecA ATPase RNA helicase [K03070; EC 7.4.2.8]
  BCGT_3106: Protein export cytoplasm protein SecA ATPase RNA helicase [K03070; EC 7.4.2.8]
  BCGT_2759: Signal recognition particle receptor protein FtsY (alpha subunit) [K03110]
  BCGT_2753: Signal recognition particle, subunit Ffh SRP54 [K03106; EC 3.6.5.4]
  BCGT_1572: phospholipase C [K01114; EC 3.1.4.3]

[Compounds on the reference map, across all species]
Oxygen; Orthophosphate; Sulfate; Succinate semialdehyde; 4-Aminobutanoate; L-Noradrenaline; L-Adrenaline; L-Fucose; N-Butyryl-L-homoserine lactone; N-(3-Oxooctanoyl)homoserine lactone; N-Heptanoylhomoserine lactone; N-(3-Hydroxy-7-cis-tetradecenoyl)homoserine lactone; 2-Heptyl-3-hydroxy-quinolone; AI-2; 3',5'-Cyclic diGMP; CAI-1; N-Acyl-L-homoserine lactone; cis-11-Methyl-2-dodecenoic acid; 2-Heptyl-4(1H)-quinolone; N-(4-Coumaroyl)-L-homoserine lactone; (4S)-4-Hydroxy-5-phosphooxypentane-2,3-dione; N-(3-Hydroxybutanoyl)-L-homoserine lactone; N-Hexanoyl-L-homoserine lactone; N-(3-Oxohexanoyl)-L-homoserine lactone; N-Octanoyl-L-homoserine lactone; N-3-Hydroxyoctanoyl-L-homoserine lactone; N-3-Oxo-dodecanoyl-L-homoserine lactone; cis-2-Dodecenoic acid; AIP-1; CSP; CSP; Blp; SHP2; SHP3; cCF10; iCF10; cAD1; iAD1; ComX pheromone; PhrA pentapeptide; PhrC pentapeptide; PhrE pentapeptide; PhrF pentapeptide; PhrG pentapeptide; PhrH pentapeptide; PhrK pentapeptide; NprX peptide; PapR peptide; AIP-2; AIP-3; AIP-4; AgrD peptide; AgrD1 peptide; GBAP; R-THMF
